One subsystem of 38347.3 (emmamglass/PATHGENN), a genome-scale metabolic model of Leptospira interrogans serovar Hardjo-prajitno: 5 reactions and 4 genes.
The model file names no subsystems; reactions are grouped by the subsystem or pathway that their identifiers have in BiGG, VMH, KEGG or MetaCyc, so a group may be only a fragment of its pathway.
Identifiers like lil:LA_4221 are KEGG genes, often of other species, which seem to stand in for this genome's matching genes.

reaction | equation | compartment | EC | gene rule | PMID
Phosphoadenylyl-Sulfate Reductase (Thioredoxin) | 3-phosphoadenylylsulfate + trdrd <=> Adenosine 3-5-bisphosphate + H+ + Sulfite + trdox | cytosol | 1.8.4.8 | lil:LA_4221 | -
Sulfite Reductase (Ferredoxin) | 6 Reducedferredoxin + 6 H+ + Sulfite <=> 6 Oxidizedferredoxin + 3 H2O + H2S | cytosol | 1.8.7.1 | lil:LA_4216 | -
alkanesulfonate, reduced-FMN:oxygen oxidoreductase | Alkanesulfonate + O2 + FMNH2 <=> H2O + FMN + Sulfite + RCHO | cytosol | 1.14.14.5 | ter:Tery_3252 | -
thiosulfate:cyanide sulfurtranserase | HCN + H2S2O3 <=> Thiocyanate + H+ + Sulfite | cytosol | 2.8.1.1 | lil:LA_2947 | -
L-Homocysteine Hydrogen-Sulfide-Lyase (Deaminating; 2-Oxobutanoate-Forming) | H2O + Homocysteine => NH3 + H+ + 2-Oxobutyrate + H2S | cytosol | 4.4.1.2 | - | -

Genes: lil:LA_4216, lil:LA_4221, ter:Tery_3252, lil:LA_2947

Subsystem: Sulfur metabolism